SGB_021 (petemeng/metagenomics-best-practices): acrylate degradation
Organism: an organism or community that the file does not name
3 reactions and 1 gene.

- NAD + CoA + 3-Oxopropanoate → CO2 + NADH + Acetyl-CoA in the cytosol. 3-Oxopropanoate:NAD+ oxidoreductase (decarboxylating, CoA-acetylating) (EC 1.2.1.18), encoded by SGB_021__k141_1197_15.
- NADP + CoA + 3-Oxopropanoate → CO2 + NADPH + Acetyl-CoA in the cytosol. 3-Oxopropanoate:NADP+ oxidoreductase (decarboxylating, CoA-acetylating) (EC 1.2.1.18), encoded by SGB_021__k141_1197_15.
- NADP + CoA + 3-Oxopropanoate ⇌ H+ + NADPH + Malonyl-CoA in the cytosol. 3-oxopropanoate:NADP+ oxidoreductase (CoA-malonylating) (EC 1.2.1.18), encoded by SGB_021__k141_1197_15.